Cardiolipin Biosynthesis CL(13:0/i-15:0/i-17:0/i-17:0) (SMP0197948)

Organism: Homo sapiens
Category: Metabolite Pathway / Metabolic

Description:
Cardiolipin (CL) is an important component of the inner mitochondrial membrane where it constitutes about 20% of the total lipid composition. It is essential for the optimal function of numerous enzymes that are involved in mitochondrial energy metabolism (Wikipedia). Cardiolipin biosynthesis occurs mainly in the mitochondria, but there also exists an alternative synthesis route for CDP-diacylglycerol that takes place in the endoplasmic reticulum. This second route may supplement this pathway. All membrane-localized enzymes are coloured dark green in the image. First, dihydroxyacetone phosphate (or glycerone phosphate) from glycolysis is used by the cytosolic enzyme glycerol-3-phosphate dehydrogenase [NAD(+)] to synthesize sn-glycerol 3-phosphate. Second, the mitochondrial outer membrane enzyme glycerol-3-phosphate acyltransferase esterifies an acyl-group to the sn-1 position of sn-glycerol 3-phosphate to form 1-acyl-sn-glycerol 3-phosphate (lysophosphatidic acid or LPA). Third, the enzyme 1-acyl-sn-glycerol-3-phosphate acyltransferase converts LPA into phosphatidic acid (PA or 1,2-diacyl-sn-glycerol 3-phosphate) by esterifying an acyl-group to the sn-2 position of the glycerol backbone. PA is then transferred to the inner mitochondrial membrane to continue cardiolipin synthesis. Fourth, magnesium-dependent phosphatidate cytidylyltransferase catalyzes the conversion of PA into CDP-diacylglycerol. Fifth, CDP-diacylglycerol--glycerol-3-phosphate 3-phosphatidyltransferase synthesizes phosphatidylglycerophosphate (PGP). Sixth, phosphatidylglycerophosphatase and protein-tyrosine phosphatase dephosphorylates PGP to form phosphatidylglycerol (PG). Last, cardiolipin synthase catalyzes the synthesis of cardiolipin by transferring a phosphatidyl group from a second CDP-diacylglycerol to PG. It requires a divalent metal cation cofactor.

Reactions among these elements:
1. Dihydroxyacetone phosphate + NADH => Glycerol 3-phosphate + NAD; enzyme: Glycerol-3-phosphate dehydrogenase [NAD(+)], cytoplasmic (GPD1)

Proteins:
Glycerol-3-phosphate dehydrogenase [NAD(+)], cytoplasmic (GPD1, P21695); 1-Acyl-sn-glycerol-3-phosphate acyltransferase epsilon (AGPAT5, Q9NUQ2); Phosphatidate cytidylyltransferase 2 (CDS2, O95674); CDP-diacylglycerol--glycerol-3-phosphate 3-phosphatidyltransferase, mitochondrial (PGS1, Q32NB8); Phosphatidylglycerophosphatase and protein-tyrosine phosphatase 1 (PTPMT1, Q8WUK0); Cardiolipin synthase (CRLS1, Q9UJA2); Glycerol-3-phosphate acyltransferase

Genes in the diagram:
GPAM

Metabolites:
CDP-DG(i-17:0/i-17:0); Coenzyme A; Cytidine monophosphate; Cytidine triphosphate; Dihydroxyacetone phosphate; Glycerol 3-phosphate; Hydrogen Ion; Isopentadecanoyl-CoA; NAD; NADH; PG(16:0/16:0); Phosphate; Pyrophosphate; Tridecanoyl-CoA; Water

References:
PMID 16678169, PMID 21173190, PMID 22409430, PMID 16460752, PMID 24549054, PMID 7772607, PMID 14702039, PMID 17974005